One subsystem of CP022562 (sDiegoMart/coralme), a genome-scale metabolic model of an organism or community that the file does not name: 98 reactions and 38 genes.
The model file names no subsystems; reactions are grouped by the subsystem or pathway that their identifiers have in BiGG, VMH, KEGG or MetaCyc, so a group may be only a fragment of its pathway.

1. 3-oxoacyl-[acyl-carrier-protein] reductase (n-C4:0), EC 1.1.1.100
   H+ + NADPH + Acetoacetyl-ACP <=> NADP+ + (3R)-3-Hydroxyacyl-[acyl-carrier protein]  (cytosol)
   Genes: G_PA14_25660
   MetaNetX MNXR94950

2. 3-hydroxyacyl-[acyl-carrier-protein] dehydratase (n-C4:0), EC 4.2.1.58, 4.2.1.59
   (3R)-3-Hydroxyacyl-[acyl-carrier protein] => H2O + But-2-enoyl-[acyl-carrier protein]  (cytosol)
   Genes: G_PA14_17190
   MetaNetX MNXR94885

3. 3-oxoacyl-[acyl-carrier-protein] synthase (n-C6:0), EC 2.3.1.86, 2.3.1.179, 2.3.1.41
   H+ + Malonyl-[acyl-carrier protein] + Butyryl-ACP (n-C4:0ACP) => CO2 + Acyl carrier protein + 3-Oxohexanoyl-[acyl-carrier protein]  (cytosol)
   Genes: G_PA14_25690 or G_PA14_43690
   MetaNetX MNXR94963

4. 3-oxoacyl-[acyl-carrier-protein] reductase (n-C6:0), EC 1.1.1.100, 2.3.1.-, 2.3.1.85, 2.3.1.86
   H+ + NADPH + 3-Oxohexanoyl-[acyl-carrier protein] <=> NADP+ + (R)-3-Hydroxyhexanoyl-[acyl-carrier protein]  (cytosol)
   Genes: G_PA14_25660
   KEGG R04953; MetaNetX MNXR94952

5. 3-hydroxyacyl-[acyl-carrier-protein] dehydratase (n-C6:0), EC 2.3.1.-, 2.3.1.85, 2.3.1.86, 4.2.1.58, 4.2.1.59
   (R)-3-Hydroxyhexanoyl-[acyl-carrier protein] => H2O + Trans-Hex-2-enoyl-[acyl-carrier protein]  (cytosol)
   Genes: G_PA14_17190
   KEGG R04954; MetaNetX MNXR94887

6. Acyl-[acyl-carrier-protein] synthetase (n-C14:0), EC 6.2.1.20
   ATP + Tetradecanoate (n-C14:0) + Acyl carrier protein => AMP + Diphosphate + Myristoyl-ACP (n-C14:0ACP)  (cytosol)
   Genes: G_PA14_25670
   MetaNetX MNXR95138

7. 3-oxoacyl-[acyl-carrier-protein] synthase (n-C16:0), EC 2.3.1.86, 2.3.1.179, 2.3.1.41
   H+ + Malonyl-[acyl-carrier protein] + Myristoyl-ACP (n-C14:0ACP) => CO2 + Acyl carrier protein + 3-Oxohexadecanoyl-[acyl-carrier protein]  (cytosol)
   Genes: G_PA14_25690 or G_PA14_43690
   MetaNetX MNXR94959

8. 3-oxoacyl-[acyl-carrier-protein] reductase (n-C16:0), EC 1.1.1.100, 2.3.1.-, 2.3.1.85, 2.3.1.86
   H+ + NADPH + 3-Oxohexadecanoyl-[acyl-carrier protein] <=> NADP+ + R-3-hydroxypalmitoyl-[acyl-carrier protein]  (cytosol)
   Genes: G_PA14_25660
   KEGG R04543; MetaNetX MNXR94946

9. 3-hydroxyacyl-[acyl-carrier-protein] dehydratase (n-C16:0), EC 2.3.1.-, 2.3.1.85, 2.3.1.86, 4.2.1.59, 4.2.1.61
   R-3-hydroxypalmitoyl-[acyl-carrier protein] => H2O + Trans-Hexadec-2-enoyl-[acyl-carrier protein]  (cytosol)
   Genes: G_PA14_17190
   KEGG R04544; MetaNetX MNXR94881

10. Acyl-[acyl-carrier-protein] synthetase  (n-C14:1), EC 6.2.1.20
   ATP + Tetradecenoate (n-C14:1) + Acyl carrier protein => AMP + Diphosphate + Cis-tetradec-7-enoyl-[acyl-carrier protein] (n-C14:1)  (cytosol)
   Genes: G_PA14_25670
   MetaNetX MNXR95141

11. 3-oxoacyl-[acyl-carrier-protein] synthase (n-C16:1), EC 2.3.1.41
   H+ + Malonyl-[acyl-carrier protein] + Cis-tetradec-7-enoyl-[acyl-carrier protein] (n-C14:1) => CO2 + Acyl carrier protein + 3-oxo-cis-palm-9-eoyl-[acyl-carrier protein]  (cytosol)
   Genes: G_PA14_43690
   MetaNetX MNXR94960

12. 3-oxoacyl-[acyl-carrier-protein] reductase (n-C16:1), EC 1.1.1.100
   H+ + NADPH + 3-oxo-cis-palm-9-eoyl-[acyl-carrier protein] => NADP+ + (R)-3-hydroxy-cis-palm-9-eoyl-[acyl-carrier protein]  (cytosol)
   Genes: G_PA14_25660
   MetaNetX MNXR94947

13. 3-hydroxyacyl-[acyl-carrier-protein] dehydratase (n-C16:1), EC 4.2.1.61, 4.2.1.59
   (R)-3-hydroxy-cis-palm-9-eoyl-[acyl-carrier protein] => H2O + Trans-3-cis-9-palmitoleoyl-[acyl-carrier protein]  (cytosol)
   Genes: G_PA14_17190
   MetaNetX MNXR94882

14. Acyl-[acyl-carrier-protein] synthetase  (n-C16:0), EC 6.2.1.20
   ATP + Hexadecanoate (n-C16:0) + Acyl carrier protein => AMP + Diphosphate + Palmitoyl-ACP (n-C16:0ACP)  (cytosol)
   Genes: G_PA14_25670
   MetaNetX MNXR95142

15. 3-oxoacyl-[acyl-carrier-protein] synthase (n-C18:0), EC 2.3.1.41
   H+ + Malonyl-[acyl-carrier protein] + Palmitoyl-ACP (n-C16:0ACP) => CO2 + Acyl carrier protein + 3-Oxooctadecanoyl-[acyl-carrier protein]  (cytosol)
   Genes: G_PA14_43690
   MetaNetX MNXR94961

16. 3-oxoacyl-[acyl-carrier-protein] reductase (n-C18:0), EC 1.1.1.100
   H+ + NADPH + 3-Oxooctadecanoyl-[acyl-carrier protein] <=> NADP+ + (R)-3-Hydroxyoctadecanoyl-[acyl-carrier protein]  (cytosol)
   Genes: G_PA14_25660
   MetaNetX MNXR94948

17. 3-hydroxyacyl-[acyl-carrier-protein] dehydratase (n-C18:0), EC 2.3.1.-, 4.2.1.-, 4.2.1.61, 4.2.1.59
   (R)-3-Hydroxyoctadecanoyl-[acyl-carrier protein] => H2O + Trans-octadec-2-enoyl-[acyl-carrier protein]  (cytosol)
   Genes: G_PA14_17190
   KEGG R07764; MetaNetX MNXR94883

18. Acyl-[acyl-carrier-protein] synthetase  (n-C16:1)
   ATP + Hexadecenoate (n-C16:1) + Acyl carrier protein => AMP + Diphosphate + Cis-hexadec-9-enoyl-[acyl-carrier protein] (n-C16:1)  (cytosol)
   Genes: G_PA14_25670
   MetaNetX MNXR95143

19. 3-oxoacyl-[acyl-carrier-protein] synthase (n-C18:1), EC 2.3.1.179, 2.3.1.41
   H+ + Malonyl-[acyl-carrier protein] + Cis-hexadec-9-enoyl-[acyl-carrier protein] (n-C16:1) => CO2 + Acyl carrier protein + 3-oxo-cis-vacc-11-enoyl-[acyl-carrier protein]  (cytosol)
   Genes: G_PA14_43690
   MetaNetX MNXR94962

20. 3-oxoacyl-[acyl-carrier-protein] reductase (n-C18:1), EC 1.1.1.100
   H+ + NADPH + 3-oxo-cis-vacc-11-enoyl-[acyl-carrier protein] => NADP+ + (R)-3-hydroxy-cis-vacc-11-enoyl-[acyl-carrier protein]  (cytosol)
   Genes: G_PA14_25660
   MetaNetX MNXR94949

21. 3-hydroxyacyl-[acyl-carrier-protein] dehydratase (n-C18:1), EC 4.2.1.61, 4.2.1.59
   (R)-3-hydroxy-cis-vacc-11-enoyl-[acyl-carrier protein] => H2O + Trans-3-cis-11-vacceoyl-[acyl-carrier protein]  (cytosol)
   Genes: G_PA14_17190
   MetaNetX MNXR94884

22. Acyl-[acyl-carrier-protein] synthetase  (n-C18:1)
   ATP + Octadecenoate (n-C18:1) + Acyl carrier protein => AMP + Diphosphate + Cis-octadec-11-enoyl-[acyl-carrier protein] (n-C18:1)  (cytosol)
   Genes: G_PA14_25670
   MetaNetX MNXR95144

23. Acyl-[acyl-carrier-protein] synthetase  (n-C18:0), EC 6.2.1.20
   ATP + Octadecanoate (n-C18:0) + Acyl carrier protein => AMP + Diphosphate + Octadecanoyl-ACP (n-C18:0ACP)  (cytosol)
   Genes: G_PA14_25670
   MetaNetX MNXR95145

24. Acyl-[acyl-carrier-protein] synthetase  (n-C12:0), EC 6.2.1.
   ATP + Dodecanoate (n-C12:0) + Acyl carrier protein => AMP + Diphosphate + Dodecanoyl-ACP (n-C12:0ACP)  (cytosol)
   Genes: G_PA14_25670
   MetaNetX MNXR95146

25. 3-oxoacyl-[acyl-carrier-protein] synthase (n-C14:0), EC 2.3.1.86, 2.3.1.179, 2.3.1.41
   H+ + Malonyl-[acyl-carrier protein] + Dodecanoyl-ACP (n-C12:0ACP) => CO2 + Acyl carrier protein + 3-Oxotetradecanoyl-[acyl-carrier protein]  (cytosol)
   Genes: G_PA14_25690 or G_PA14_43690
   MetaNetX MNXR94957

26. 3-oxoacyl-[acyl-carrier-protein] reductase (n-C14:0), EC 1.1.1.100, 2.3.1.-, 2.3.1.85, 2.3.1.86
   H+ + NADPH + 3-Oxotetradecanoyl-[acyl-carrier protein] <=> NADP+ + (R)-3-Hydroxytetradecanoyl-[acyl-carrier protein]  (cytosol)
   Genes: G_PA14_25660
   KEGG R04566; MetaNetX MNXR94944

27. 3-hydroxyacyl-[acyl-carrier-protein] dehydratase (n-C14:0), EC 2.3.1.-, 2.3.1.85, 2.3.1.86, 4.2.1.59, 4.2.1.61
   (R)-3-Hydroxytetradecanoyl-[acyl-carrier protein] => H2O + Trans-Tetradec-2-enoyl-[acyl-carrier protein]  (cytosol)
   Genes: G_PA14_17190
   KEGG R04568; MetaNetX MNXR94879

28. Acyl-[acyl-carrier-protein] synthetase  (n-C10:0), EC 6.2.1.20
   ATP + Acyl carrier protein + Decanoate (n-C10:0) => AMP + Diphosphate + Decanoyl-ACP (n-C10:0ACP)  (cytosol)
   Genes: G_PA14_25670
   MetaNetX MNXR95147

29. 3-oxoacyl-[acyl-carrier-protein] synthase (n-C12:0), EC 2.3.1.86, 2.3.1.179, 2.3.1.41
   H+ + Malonyl-[acyl-carrier protein] + Decanoyl-ACP (n-C10:0ACP) => CO2 + Acyl carrier protein + 3-Oxododecanoyl-[acyl-carrier protein]  (cytosol)
   Genes: G_PA14_25690 or G_PA14_43690
   MetaNetX MNXR94955

30. 3-oxoacyl-[acyl-carrier-protein] reductase (n-C12:0), EC 1.1.1.100, 2.3.1.-, 2.3.1.85, 2.3.1.86
   H+ + NADPH + 3-Oxododecanoyl-[acyl-carrier protein] <=> NADP+ + (R)-3-Hydroxydodecanoyl-[acyl-carrier protein]  (cytosol)
   Genes: G_PA14_25660
   KEGG R04964; MetaNetX MNXR94942

31. 3-hydroxyacyl-[acyl-carrier-protein] dehydratase (n-C12:0), EC 2.3.1.-, 2.3.1.85, 2.3.1.86, 4.2.1.58, 4.2.1.59, 4.2.1.60, 4.2.1.61
   (R)-3-Hydroxydodecanoyl-[acyl-carrier protein] => H2O + Trans-Dodec-2-enoyl-[acyl-carrier protein]  (cytosol)
   Genes: G_PA14_17190
   KEGG R04965; MetaNetX MNXR94877

32. Acyl-[acyl-carrier-protein] synthetase  (n-C8:0), EC 6.2.1.
   ATP + Acyl carrier protein + Octanoate (n-C8:0) => AMP + Diphosphate + Octanoyl-ACP (n-C8:0ACP)  (cytosol)
   Genes: G_PA14_25670
   MetaNetX MNXR95148

33. 3-oxoacyl-[acyl-carrier-protein] synthase (n-C10:0), EC 2.3.1.86, 2.3.1.179, 2.3.1.41
   H+ + Malonyl-[acyl-carrier protein] + Octanoyl-ACP (n-C8:0ACP) => CO2 + Acyl carrier protein + 3-Oxodecanoyl-[acyl-carrier protein]  (cytosol)
   Genes: G_PA14_25690 or G_PA14_43690
   MetaNetX MNXR94954

34. 3-oxoacyl-[acyl-carrier-protein] reductase (n-C10:0), EC 1.1.1.100, 2.3.1.-, 2.3.1.85, 2.3.1.86
   H+ + NADPH + 3-Oxodecanoyl-[acyl-carrier protein] <=> NADP+ + (R)-3-Hydroxydecanoyl-[acyl-carrier protein]  (cytosol)
   Genes: G_PA14_25660
   KEGG R04534; MetaNetX MNXR94941

35. 3-hydroxyacyl-[acyl-carrier-protein] dehydratase (n-C10:0), EC 2.3.1.-, 2.3.1.85, 2.3.1.86, 4.2.1.58, 4.2.1.59, 4.2.1.60, 4.2.1.61
   (R)-3-Hydroxydecanoyl-[acyl-carrier protein] => H2O + Trans-Dec-2-enoyl-[acyl-carrier protein]  (cytosol)
   Genes: G_PA14_17190
   KEGG R04535; MetaNetX MNXR94876

36. Trans-2-decenoyl-ACP isomerase, EC 4.2.1.59, 5.3.3.14
   Trans-Dec-2-enoyl-[acyl-carrier protein] <=> Cis-dec-3-enoyl-[acyl-carrier protein] (n-C10:1)  (cytosol)
   Genes: G_PA14_43680
   MetaNetX MNXR104659

37. 3-oxoacyl-[acyl-carrier-protein] synthase (n-C12:1), EC 2.3.1.41
   H+ + Malonyl-[acyl-carrier protein] + Cis-dec-3-enoyl-[acyl-carrier protein] (n-C10:1) => CO2 + Acyl carrier protein + 3-oxo-cis-dodec-5-enoyl-[acyl-carrier protein]  (cytosol)
   Genes: G_PA14_43690
   MetaNetX MNXR94956

38. 3-oxoacyl-[acyl-carrier-protein] reductase (n-C12:1), EC 1.1.1.100
   H+ + NADPH + 3-oxo-cis-dodec-5-enoyl-[acyl-carrier protein] => NADP+ + (R)-3-hydroxy-cis-dodec-5-enoyl-[acyl-carrier protein]  (cytosol)
   Genes: G_PA14_25660
   MetaNetX MNXR94943

39. 3-hydroxyacyl-[acyl-carrier-protein] dehydratase (n-C12:1), EC 4.2.1.61, 4.2.1.59
   (R)-3-hydroxy-cis-dodec-5-enoyl-[acyl-carrier protein] => H2O + Trans-3-cis-5-dodecenoyl-[acyl-carrier protein]  (cytosol)
   Genes: G_PA14_17190
   MetaNetX MNXR94878

40. Enoyl-[acyl-carrier-protein] reductase (NADH) (n-C12:1), EC 1.3.1.9, 1.3.1.44
   H+ + NADH + Trans-3-cis-5-dodecenoyl-[acyl-carrier protein] => NAD+ + Cis-dodec-5-enoyl-[acyl-carrier protein] (n-C12:1)  (cytosol)
   Genes: G_PA14_25900
   MetaNetX MNXR97849

41. 3-oxoacyl-[acyl-carrier-protein] synthase (n-C14:1), EC 2.3.1.41
   H+ + Malonyl-[acyl-carrier protein] + Cis-dodec-5-enoyl-[acyl-carrier protein] (n-C12:1) => CO2 + Acyl carrier protein + 3-oxo-cis-myristol-7-eoyl-[acyl-carrier protein]  (cytosol)
   Genes: G_PA14_43690
   MetaNetX MNXR94958

42. 3-oxoacyl-[acyl-carrier-protein] reductase (n-C14:1), EC 1.1.1.100
   H+ + NADPH + 3-oxo-cis-myristol-7-eoyl-[acyl-carrier protein] => NADP+ + (R)-3-hydroxy-cis-myristol-7-eoyl-[acyl-carrier protein]  (cytosol)
   Genes: G_PA14_25660
   MetaNetX MNXR94945

43. 3-hydroxyacyl-[acyl-carrier-protein] dehydratase (n-C14:1), EC 4.2.1.61, 4.2.1.59
   (R)-3-hydroxy-cis-myristol-7-eoyl-[acyl-carrier protein] => H2O + Trans-3-cis-7-myristoleoyl-[acyl-carrier protein]  (cytosol)
   Genes: G_PA14_17190
   MetaNetX MNXR94880

44. Fatty-acyl-ACP hydrolase, EC 3.1.2.21
   H2O + Octanoyl-ACP (n-C8:0ACP) => H+ + Acyl carrier protein + Octanoate (n-C8:0)  (cytosol)
   Genes: G_PA14_56600
   MetaNetX MNXR99125

45. Fatty-acyl-ACP hydrolase, EC 3.1.2.21
   H2O + Decanoyl-ACP (n-C10:0ACP) => H+ + Acyl carrier protein + Decanoate (n-C10:0)  (cytosol)
   Genes: G_PA14_56600
   MetaNetX MNXR99086

46. Fatty-acyl-ACP hydrolase, EC 3.1.2.21
   H2O + Dodecanoyl-ACP (n-C12:0ACP) => H+ + Dodecanoate (n-C12:0) + Acyl carrier protein  (cytosol)
   Genes: G_PA14_56600
   MetaNetX MNXR99087

47. Fatty-acyl-ACP hydrolase, EC 3.1.2.14
   H2O + Cis-hexadec-9-enoyl-[acyl-carrier protein] (n-C16:1) => H+ + Hexadecenoate (n-C16:1) + Acyl carrier protein  (cytosol)
   Genes: G_PA14_56600
   MetaNetX MNXR99103

48. Fatty-acyl-ACP hydrolase, EC 3.1.2.14
   H2O + Palmitoyl-ACP (n-C16:0ACP) => H+ + Hexadecanoate (n-C16:0) + Acyl carrier protein  (cytosol)
   Genes: G_PA14_56600
   MetaNetX MNXR99097

49. Fatty-acyl-ACP hydrolase, EC 3.1.2.14
   H2O + Cis-tetradec-7-enoyl-[acyl-carrier protein] (n-C14:1) => H+ + Tetradecenoate (n-C14:1) + Acyl carrier protein  (cytosol)
   Genes: G_PA14_56600
   MetaNetX MNXR99093

50. Fatty-acyl-ACP hydrolase, EC 3.1.2.14
   H2O + Myristoyl-ACP (n-C14:0ACP) => H+ + Tetradecanoate (n-C14:0) + Acyl carrier protein  (cytosol)
   Genes: G_PA14_56600
   MetaNetX MNXR99089

51. 3-oxoacyl-[acyl-carrier-protein] synthase (n-C8:0), EC 2.3.1.86, 2.3.1.179, 2.3.1.41
   H+ + Malonyl-[acyl-carrier protein] + Hexanoyl-ACP (n-C6:0ACP) => CO2 + Acyl carrier protein + 3-Oxooctanoyl-[acyl-carrier protein]  (cytosol)
   Genes: G_PA14_25690 or G_PA14_43690
   MetaNetX MNXR94964

52. 3-oxoacyl-[acyl-carrier-protein] reductase (n-C8:0), EC 1.1.1.100, 2.3.1.-, 2.3.1.85, 2.3.1.86
   H+ + NADPH + 3-Oxooctanoyl-[acyl-carrier protein] <=> NADP+ + (R)-3-Hydroxyoctanoyl-[acyl-carrier protein]  (cytosol)
   Genes: G_PA14_25660
   KEGG R04536; MetaNetX MNXR94953

53. 3-hydroxyacyl-[acyl-carrier-protein] dehydratase (n-C8:0), EC 2.3.1.-, 2.3.1.85, 2.3.1.86, 4.2.1.58, 4.2.1.59, 4.2.1.61
   (R)-3-Hydroxyoctanoyl-[acyl-carrier protein] => H2O + Trans-Oct-2-enoyl-[acyl-carrier protein]  (cytosol)
   Genes: G_PA14_17190
   KEGG R04537; MetaNetX MNXR94888

54. D-alanine-D-alanine ligase (reversible), EC 6.3.2.4
   ATP + 2 D-Alanine <=> ADP + Phosphate + H+ + D-Alanyl-D-alanine  (cytosol)
   Genes: G_PA14_57320
   Rhea 11224, 11225; KEGG R01150; MetaNetX MNXR95678

55. UDP-N-acetylmuramoyl-L-alanyl-D-glutamyl-meso-2,6-diaminopimeloyl-D-alanyl-D-alanine synthetase, EC 6.3.2.10
   ATP + D-Alanyl-D-alanine + UDP-N-acetylmuramoyl-L-alanyl-D-gamma-glutamyl-meso-2,6-diaminopimelate => ADP + Phosphate + H+ + UDP-N-acetylmuramoyl-L-alanyl-D-glutamyl-meso-2,6-diaminopimeloyl-D-alanyl-D-alanine  (cytosol)
   Genes: G_PA14_57390
   MetaNetX MNXR105094

56. Phospho-N-acetylmuramoyl-pentapeptide-transferase (meso-2,6-diaminopimelate), EC 2.7.8.13
   Undecaprenyl phosphate + UDP-N-acetylmuramoyl-L-alanyl-D-glutamyl-meso-2,6-diaminopimeloyl-D-alanyl-D-alanine => UMP + Undecaprenyl-diphospho-N-acetylmuramoyl-L-alanyl-D-glutamyl-meso-2,6-diaminopimeloyl-D-alanyl-D-alanine  (cytosol)
   Genes: G_PA14_57380
   MetaNetX MNXR102373

57. UDP-N-acetylglucosamine-N-acetylmuramyl-(pentapeptide)pyrophosphoryl-undecaprenol N-acetylglucosamine transferase, EC 2.4.1.227
   UDP-N-acetyl-D-glucosamine + Undecaprenyl-diphospho-N-acetylmuramoyl-L-alanyl-D-glutamyl-meso-2,6-diaminopimeloyl-D-alanyl-D-alanine => H+ + UDP + Undecaprenyl-diphospho-N-acetylmuramoyl-(N-acetylglucosamine)-L-ala-D-glu-meso-2,6-diaminopimeloyl-D-ala-D-ala  (cytosol)
   Genes: G_PA14_57340
   Rhea 31227, 31228; KEGG R05032, R06174; MetaNetX MNXR139325

58. Ethanolamine ammonia-lyase, EC 4.3.1.7
   Ethanolamine => Ammonium + Acetaldehyde  (cytosol)
   Genes: G_PA14_11770 and G_PA14_11760
   Rhea 15313, 15314; KEGG R00749; MetaNetX MNXR97968

59. Fatty-acid-CoA ligase (decanoate transport via vectoral Co-A coupling), EC 6.2.1.-, 6.2.1.3
   ATP [cytosol] + CoA [cytosol] + H+ [periplasm] + Decanoate (n-C10:0) [periplasm] => H+ [cytosol] + AMP [cytosol] + Diphosphate [cytosol] + Decanoyl-CoA (n-C10:0CoA) [cytosol]
   Genes: G_PA14_21370 or G_PA14_21340 or G_PA14_31470 or G_PA14_13110
   MetaNetX MNXR99142

60. Fatty-acid-CoA thioesterase (decanoate), EC 3.1.2.2, 3.1.2.-
   H2O + Decanoyl-CoA (n-C10:0CoA) => H+ + CoA + Decanoate (n-C10:0)  (cytosol)
   Genes: G_PA14_12870
   MetaNetX MNXR99127

61. Fatty-acid-CoA ligase (dodecanoate transport via vectoral Co-A coupling), EC 6.2.1.-, 6.2.1.3
   ATP [cytosol] + CoA [cytosol] + H+ [periplasm] + Dodecanoate (n-C12:0) [periplasm] => H+ [cytosol] + AMP [cytosol] + Diphosphate [cytosol] + Dodecanoyl-CoA (n-C12:0CoA) [cytosol]
   Genes: G_PA14_21370 or G_PA14_21340 or G_PA14_31470 or G_PA14_13110
   MetaNetX MNXR99144

62. Fatty-acid-CoA thioesterase (dodecanoate), EC 3.1.2.2, 3.1.2.-
   H2O + Dodecanoyl-CoA (n-C12:0CoA) => H+ + CoA + Dodecanoate (n-C12:0)  (cytosol)
   Genes: G_PA14_12870
   MetaNetX MNXR99128

63. Fatty-acid-CoA ligase (tetradecanoate transport via vectoral Co-A coupling), EC 6.2.1.-, 6.2.1.3
   ATP [cytosol] + CoA [cytosol] + H+ [periplasm] + Tetradecanoate (n-C14:0) [periplasm] => H+ [cytosol] + AMP [cytosol] + Diphosphate [cytosol] + Tetradecanoyl-CoA (n-C14:0CoA) [cytosol]
   Genes: G_PA14_21370 or G_PA14_21340 or G_PA14_31470 or G_PA14_13110
   MetaNetX MNXR99147

64. Fatty-acid-CoA thioesterase (tetradecanoate), EC 3.1.2.2, 3.1.2.-
   H2O + Tetradecanoyl-CoA (n-C14:0CoA) => H+ + CoA + Tetradecanoate (n-C14:0)  (cytosol)
   Genes: G_PA14_12870
   MetaNetX MNXR99129

65. Fatty-acid-CoA ligase (tetradecenoate transport via vectoral Co-A coupling), EC 6.2.1.-, 6.2.1.3
   ATP [cytosol] + CoA [cytosol] + H+ [periplasm] + Tetradecenoate (n-C14:1) [periplasm] => H+ [cytosol] + AMP [cytosol] + Diphosphate [cytosol] + Tetradecenoyl-CoA (n-C14:1CoA) [cytosol]
   Genes: G_PA14_21370 or G_PA14_21340 or G_PA14_31470 or G_PA14_13110
   MetaNetX MNXR99149

66. Fatty-acid-CoA thioesterase (tetradecenoate), EC 3.1.2.-
   H2O + Tetradecenoyl-CoA (n-C14:1CoA) => H+ + CoA + Tetradecenoate (n-C14:1)  (cytosol)
   Genes: G_PA14_12870
   MetaNetX MNXR99130

67. Fatty-acid-CoA ligase (hexadecanoate transport via vectoral Co-A coupling), EC 6.2.1.-, 6.2.1.3
   ATP [cytosol] + CoA [cytosol] + H+ [periplasm] + Hexadecanoate (n-C16:0) [periplasm] => H+ [cytosol] + AMP [cytosol] + Diphosphate [cytosol] + Palmitoyl-CoA (n-C16:0CoA) [cytosol]
   Genes: G_PA14_21370 or G_PA14_21340 or G_PA14_31470 or G_PA14_13110
   Rhea 51716, 51717; MetaNetX MNXR99155

68. Fatty-acid-CoA thioesterase (hexadecanoate), EC 3.1.2.2, 3.1.2.22, 3.1.2.-
   H2O + Palmitoyl-CoA (n-C16:0CoA) => H+ + CoA + Hexadecanoate (n-C16:0)  (cytosol)
   Genes: G_PA14_12870
   Rhea 16645, 16646; KEGG R01274; MetaNetX MNXR99131

69. Fatty-acid-CoA ligase (hexadecenoate transport via vectoral Co-A coupling), EC 6.2.1.-, 6.2.1.3
   ATP [cytosol] + CoA [cytosol] + H+ [periplasm] + Hexadecenoate (n-C16:1) [periplasm] => H+ [cytosol] + AMP [cytosol] + Diphosphate [cytosol] + Hexadecenoyl-CoA (n-C16:1CoA) [cytosol]
   Genes: G_PA14_21370 or G_PA14_21340 or G_PA14_31470 or G_PA14_13110
   MetaNetX MNXR99158

70. Fatty-acid-CoA thioesterase (hexadecenoate), EC 3.1.2.-
   H2O + Hexadecenoyl-CoA (n-C16:1CoA) => H+ + CoA + Hexadecenoate (n-C16:1)  (cytosol)
   Genes: G_PA14_12870
   MetaNetX MNXR99132

71. Fatty-acid-CoA ligase (octadecanoate transport via vectoral Co-A coupling), EC 6.2.1.-, 6.2.1.3
   ATP [cytosol] + CoA [cytosol] + H+ [periplasm] + Octadecanoate (n-C18:0) [periplasm] => H+ [cytosol] + AMP [cytosol] + Diphosphate [cytosol] + Stearoyl-CoA (n-C18:0CoA) [cytosol]
   Genes: G_PA14_21370 or G_PA14_21340 or G_PA14_31470 or G_PA14_13110
   Rhea 51720, 51721; MetaNetX MNXR99167

72. Fatty-acid-CoA thioesterase (octadecanoate), EC 3.1.2.2, 3.1.2.-
   H2O + Stearoyl-CoA (n-C18:0CoA) => H+ + CoA + Octadecanoate (n-C18:0)  (cytosol)
   Genes: G_PA14_12870
   Rhea 30139, 30140; KEGG R08174; MetaNetX MNXR99133

73. Fatty-acid-CoA ligase (octadecenoate transport via vectoral Co-A coupling), EC 6.2.1.-, 6.2.1.3
   ATP [cytosol] + CoA [cytosol] + H+ [periplasm] + Octadecenoate (n-C18:1) [periplasm] => H+ [cytosol] + AMP [cytosol] + Diphosphate [cytosol] + Octadecenoyl-CoA (n-C18:1CoA) [cytosol]
   Genes: G_PA14_21370 or G_PA14_21340 or G_PA14_31470 or G_PA14_13110
   MetaNetX MNXR99173

74. Fatty-acid-CoA thioesterase (octadecenoate), EC 3.1.2.-
   H2O + Octadecenoyl-CoA (n-C18:1CoA) => H+ + CoA + Octadecenoate (n-C18:1)  (cytosol)
   Genes: G_PA14_12870
   MetaNetX MNXR99134

75. Fatty-acid-CoA ligase (hexanoate transport via vectoral Co-A coupling), EC 6.2.1.-, 6.2.1.3
   ATP [cytosol] + CoA [cytosol] + H+ [periplasm] + Hexanoate (n-C6:0) [periplasm] => H+ [cytosol] + AMP [cytosol] + Diphosphate [cytosol] + Hexanoyl-CoA (n-C6:0CoA) [cytosol]
   Genes: G_PA14_21370 or G_PA14_21340 or G_PA14_31470 or G_PA14_13110
   MetaNetX MNXR99204

76. Fatty-acid-CoA thioesterase (hexanoate), EC 3.1.2.-
   H2O + Hexanoyl-CoA (n-C6:0CoA) => H+ + CoA + Hexanoate (n-C6:0)  (cytosol)
   Genes: G_PA14_12870
   MetaNetX MNXR99139

77. Fatty-acid-CoA ligase (octanoate transport via vectoral Co-A coupling), EC 6.2.1.-, 6.2.1.3
   ATP [cytosol] + CoA [cytosol] + H+ [periplasm] + Octanoate (n-C8:0) [periplasm] => H+ [cytosol] + AMP [cytosol] + Diphosphate [cytosol] + Octanoyl-CoA (n-C8:0CoA) [cytosol]
   Genes: G_PA14_21370 or G_PA14_21340 or G_PA14_31470 or G_PA14_13110
   Rhea 51824, 51825; MetaNetX MNXR99206

78. Fatty-acid-CoA thioesterase (octanoate), EC 3.1.2.-
   H2O + Octanoyl-CoA (n-C8:0CoA) => H+ + CoA + Octanoate (n-C8:0)  (cytosol)
   Genes: G_PA14_12870
   Rhea 30143, 30144; MetaNetX MNXR99140

79. Glucosamine-1-phosphate N-acetyltransferase, EC 2.3.1.157, 2.3.1.4, 2.7.7.23
   Acetyl-CoA + D-Glucosamine 1-phosphate => H+ + CoA + N-Acetyl-D-glucosamine 1-phosphate  (cytosol)
   Genes: G_PA14_73220
   MetaNetX MNXR99841

80. UDP-N-acetylglucosamine diphosphorylase, EC 2.7.7.23, 2.3.1.157
   H+ + N-Acetyl-D-glucosamine 1-phosphate + UTP => Diphosphate + UDP-N-acetyl-D-glucosamine  (cytosol)
   Genes: G_PA14_73220
   MetaNetX MNXR105033

81. UDP-N-acetylglucosamine 1-carboxyvinyltransferase, EC 2.5.1.7
   Phosphoenolpyruvate + UDP-N-acetyl-D-glucosamine => Phosphate + UDP-N-acetyl-3-O-(1-carboxyvinyl)-D-glucosamine  (cytosol)
   Genes: G_PA14_57810
   Rhea 18681, 18682; KEGG R00660; MetaNetX MNXR105032

82. UDP-N-acetylenolpyruvoylglucosamine reductase, EC 1.3.1.98
   H+ + NADPH + UDP-N-acetyl-3-O-(1-carboxyvinyl)-D-glucosamine => NADP+ + UDP-N-acetylmuramate  (cytosol)
   Genes: G_PA14_25550
   Rhea 12248, 12249; KEGG R03192; MetaNetX MNXR141027

83. UDP-N-acetylmuramoyl-L-alanine synthetase, EC 6.3.2.8
   ATP + L-Alanine + UDP-N-acetylmuramate => ADP + Phosphate + H+ + UDP-N-acetylmuramoyl-L-alanine  (cytosol)
   Genes: G_PA14_57330
   Rhea 23372, 23373; KEGG R03193; MetaNetX MNXR141024

84. UDP-N-acetylmuramoyl-L-alanyl-D-glutamate synthetase, EC 6.3.2.9
   ATP + D-Glutamate + UDP-N-acetylmuramoyl-L-alanine => ADP + Phosphate + H+ + UDP-N-acetylmuramoyl-L-alanyl-D-glutamate  (cytosol)
   Genes: G_PA14_57370
   Rhea 16429, 16430; KEGG R02783; MetaNetX MNXR105038

85. UDP-N-acetylmuramoyl-L-alanyl-D-glutamyl-meso-2,6-diaminopimelate synthetase, EC 6.3.2.13
   ATP + Meso-2,6-Diaminoheptanedioate + UDP-N-acetylmuramoyl-L-alanyl-D-glutamate => ADP + Phosphate + H+ + UDP-N-acetylmuramoyl-L-alanyl-D-gamma-glutamyl-meso-2,6-diaminopimelate  (cytosol)
   Genes: G_PA14_57410
   MetaNetX MNXR105013

86. UDP-N-acetylglucosamine 2-epimerase, EC 5.1.3.14
   UDP-N-acetyl-D-glucosamine <=> UDP-N-acetyl-D-mannosamine  (cytosol)
   Genes: G_PA14_23370
   Rhea 17213, 17214; KEGG R00420; MetaNetX MNXR141025

87. UDP-N-acetylglucosamine:undecaprenylphosphate N-acetylglucosamine -1-phosphate transferase, EC 2.4.1.-
   UDP-N-acetyl-D-glucosamine + Undecaprenyl phosphate => UMP + Undecaprenyl diphospho N-acetyl-glucosamine  (cytosol)
   Genes: G_PA14_23460
   MetaNetX MNXR95251

88. UTP-glucose-1-phosphate uridylyltransferase (irreversible), EC 2.7.7.64, 2.7.7.9
   H+ + D-Glucose 1-phosphate + UTP => UDPglucose + Diphosphate  (cytosol)
   Genes: G_PA14_38350
   Rhea 19889, 19890; KEGG R00289; MetaNetX MNXR143121

89. Glutamine-fructose-6-phosphate transaminase, EC 2.6.1.16
   L-Glutamine + D-Fructose 6-phosphate => L-Glutamate + D-Glucosamine 6-phosphate  (cytosol)
   Genes: G_PA14_73170
   MetaNetX MNXR100107

90. Phosphoglucosamine mutase, EC 5.4.2.10
   D-Glucosamine 1-phosphate <=> D-Glucosamine 6-phosphate  (cytosol)
   Genes: G_PA14_62840
   Rhea 23424, 23425; KEGG R02060; MetaNetX MNXR102526

91. Glutamate racemase, EC 5.1.1.3
   D-Glutamate <=> L-Glutamate  (cytosol)
   Genes: G_PA14_61660
   Rhea 12813, 12814; KEGG R00260; MetaNetX MNXR100288

92. Mannose-1-phosphate guanylyltransferase (GDP), EC 2.7.7.22, 2.7.7.13, 5.3.1.8
   H+ + GDP + D-Mannose 1-phosphate => Phosphate + GDP-D-mannose  (cytosol)
   Genes: G_PA14_18380
   Rhea 12905, 12906; KEGG R00883; MetaNetX MNXR101376

93. Myo-inositol 1-phosphatase, EC 3.1.3.25
   H2O + 1D-myo-Inositol 1-phosphate => Phosphate + Myo-Inositol  (cytosol)
   Genes: G_PA14_14680
   Rhea 27670, 27671; KEGG R01185; MetaNetX MNXR101570

94. Undecaprenyl-diphosphatase, EC 3.6.1.27
   H2O + Undecaprenyl diphosphate => Phosphate + H+ + Undecaprenyl phosphate  (cytosol)
   Genes: G_PA14_39190
   Rhea 17069, 17070; MetaNetX MNXR105042

95. Glucose-1-phosphate thymidylyltransferase, EC 2.7.7.24
   H+ + D-Glucose 1-phosphate + DTTP => Diphosphate + DTDPglucose  (cytosol)
   Genes: G_PA14_68200
   Rhea 15225, 15226; KEGG R02328; MetaNetX MNXR99846

96. DTDPglucose 4,6-dehydratase, EC 4.2.1.46
   DTDPglucose => H2O + DTDP-4-dehydro-6-deoxy-D-glucose  (cytosol)
   Genes: G_PA14_68170
   Rhea 17221, 17222; KEGG R06513; MetaNetX MNXR104761

97. DTDP-4-dehydrorhamnose 3,5-epimerase, EC 5.1.3.13
   DTDP-4-dehydro-6-deoxy-D-glucose => DTDP-4-dehydro-6-deoxy-L-mannose  (cytosol)
   Genes: G_PA14_68210
   Rhea 16969, 16970; KEGG R06514; MetaNetX MNXR104759

98. DTDP-4-dehydrorhamnose reductase, EC 1.1.1.133
   H+ + NADPH + DTDP-4-dehydro-6-deoxy-L-mannose => NADP+ + DTDP-L-rhamnose  (cytosol)
   Genes: G_PA14_11250
   Rhea 21796, 21797; KEGG R02777; MetaNetX MNXR104760

Genes: G_PA14_17190, G_PA14_25660, G_PA14_25690, G_PA14_43690, G_PA14_25670, G_PA14_57320, G_PA14_25900, G_PA14_11770, G_PA14_11760, G_PA14_56600, G_PA14_12870, G_PA14_21370, G_PA14_21340, G_PA14_31470, G_PA14_13110, G_PA14_73220, G_PA14_38350, G_PA14_73170, G_PA14_61660, G_PA14_18380, G_PA14_14680, G_PA14_57380, G_PA14_62840, G_PA14_43680, G_PA14_57410, G_PA14_57810, G_PA14_57340, G_PA14_57370, G_PA14_57330, G_PA14_25550, G_PA14_39190, G_PA14_57390, G_PA14_23370, G_PA14_23460, G_PA14_68170, G_PA14_68200, G_PA14_68210, G_PA14_11250

Subsystem: Cell Envelope Biosynthesis